Aromatic Compound degradation in Streptomyces gilvigriseus MUSC 26
Subsystem of EMBL GEMs Streptomyces gilvigriseus MUSC 26, a genome-scale metabolic model of Streptomyces gilvigriseus MUSC 26. It holds 4 reactions and 1 gene.
The model file names no subsystems; reactions are grouped by the subsystem or pathway that their identifiers have in BiGG, VMH, KEGG or MetaCyc, so a group may be only a fragment of its pathway.

- ATP + CoA + 4 H+ + Benzoate -> AMP + Diphosphate + Benzoyl-CoA in the cytosol. Benzoate CoA ligase (EC 6.2.1.25), encoded by WP_071657476.1.
- CoA + 4 H+ + O-Succinylbenzoyl-CoA <-> Succinyl-CoA + Benzoyl-CoA in the cytosol. Benzoylsuccinyl-CoA thiolase, no gene assigned.
- 4-Hydroxybenzoate + Succinyl-CoA <-> Succinate + 4 hydroxybenoyl CoA in the cytosol. Succinyl:4-hydroxybenzoate CoA transferase, no gene assigned.
- 4-Hydroxybenzoate + ATP + CoA -> AMP + Diphosphate + 4 hydroxybenoyl CoA in the cytosol. 4-hydroxybenzoate--coenzyme A ligase (EC 6.2.1.27), encoded by WP_071657476.1.